A KEGG organism pathway
Organism: Mycolicibacterium thermoresistibile (Prokaryotes > Bacteria > Actinomycetota > Mycolicibacterium) (part 8 of 9)
The steps and any description are KEGG's general ones. This genome's genes are matched to them by orthology.

[Further reactions]
* O-Succinyl-L-homoserine <=> 2-Oxobutanoate. O-Succinyl-L-homoserine + H2O <=> 2-Oxobutanoate + Succinate + Ammonia (R00999, EC 2.5.1.48). Catalysed by cystathionine gamma-synthase: metB.
* O-Succinyl-L-homoserine <=> L-Homocysteine. O-Succinyl-L-homoserine + Hydrogen sulfide <=> L-Homocysteine + Succinate (R01288, EC 2.5.1.48, 2.5.1.-). Catalysed by cystathionine gamma-synthase: metB; O-succinylhomoserine sulfhydrylase: metZ (4412656_00470).
* Indole-3-acetaldehyde <=> Indole-3-acetate. Indole-3-acetaldehyde + NAD+ + H2O <=> Indole-3-acetate + NADH + H+ (R02678, EC 1.2.1.3). Catalysed by aldehyde dehydrogenase (NAD+): calB_1, 4412656_00234, calB_2, 4412656_00732, aldA_1, 4412656_00804, aldA_2, 4412656_01439, 4412656_01646, aldA_3, 4412656_02917, 4412656_03012, aldA_4, betB, 4412656_03239, 4412656_03345, 4412656_03820, aldA_5.
* (Indol-3-yl)acetamide <=> Indole-3-acetate. (Indol-3-yl)acetamide + H2O <=> Indole-3-acetate + Ammonia (R03096, EC 3.5.1.4). Catalysed by amidase: nylA_1, gatA_3, nylA_2, nylA_3.
* 3-Hydroxyanthranilate <=> Cinnavalininate. 2 3-Hydroxyanthranilate + 4 Oxygen <=> Cinnavalininate + 2 Superoxide + 2 Hydrogen peroxide + 2 H+ (R02670, EC 1.11.1.21, 1.11.1.6). Catalysed by catalase: katA (4412656_04312), katE (4412656_04451); catalase-peroxidase: katG.
* Nicotinate D-ribonucleotide <=> Nicotinate. Nicotinate D-ribonucleotide + Diphosphate + ADP + Orthophosphate <=> Nicotinate + 5-Phospho-alpha-D-ribose 1-diphosphate + ATP + H2O + H+ (R01724, EC 6.3.4.21). Catalysed by nicotinate phosphoribosyltransferase: pncB (4412656_03145).
* Nicotinate <=> Nicotinamide. Nicotinamide + H2O <=> Nicotinate + Ammonia (R01268, EC 3.5.1.19). Catalysed by nicotinamidase/pyrazinamidase: pncA (4412656_04500).
* Nicotinate D-ribonucleotide <=> Deamino-NAD+. Deamino-NAD+ + H2O <=> AMP + Nicotinate D-ribonucleotide (R03004, EC 3.6.1.22, 3.6.1.9). Catalysed by NAD+ diphosphatase: nudC (4412656_01250); nucleoside triphosphate diphosphatase: mazG.
* Nicotinate D-ribonucleotide <=> Nicotinate D-ribonucleoside. Nicotinate D-ribonucleotide + H2O <=> Nicotinate D-ribonucleoside + Orthophosphate (R03346, EC 3.1.3.5). Catalysed by 5'/3'-nucleotidase: surE.
* Nicotinate D-ribonucleoside <=> Nicotinate. Nicotinate D-ribonucleoside + Orthophosphate <=> Nicotinate + alpha-D-Ribose 1-phosphate + H+ (R02295, EC 2.4.2.1). Catalysed by purine-nucleoside phosphorylase: punA.
* NAD+ <=> NADP+. ATP + NAD+ <=> ADP + NADP+ (R00104, EC 2.7.1.23). Catalysed by NAD+ kinase: ppnK (4412656_02132).
* NAD+ <=> NADP+. NADPH + NAD+ <=> NADP+ + NADH (R00112, EC 1.6.1.1). Catalysed by NAD(P) transhydrogenase: sthA (4412656_02733).
* NAD+ <=> Nicotinamide. NAD+ + Histone N6-acetyl-L-lysine + H2O <=> Nicotinamide + Histone-L-lysine + O-Acetyl-ADP-ribose + H+ (R10633, EC 2.3.1.286). Catalysed by NAD-dependent protein deacetylase/lipoamidase: npdA (4412656_03452).
* NAD+ <=> Nicotinamide. NAD+ + Protein N6-acetyl-L-lysine + H2O <=> Nicotinamide + Protein lysine + O-Acetyl-ADP-ribose + H+ (R10634, EC 2.3.1.286). Catalysed by NAD-dependent protein deacetylase/lipoamidase: npdA.
* NAD+ <=> NADP+. NADPH + NAD+ + H+ <=> NADP+ + NADH + H+ (R13176, EC 7.1.1.1). Catalysed by proton-translocating NAD(P)+ transhydrogenase subunit alpha: pntAA (4412656_00138), pntA (4412656_00139); proton-translocating NAD(P)+ transhydrogenase subunit beta: pntB (4412656_00140).
* dGDP <=> dGTP. dGTP + Pyruvate <=> dGDP + Phosphoenolpyruvate (R01858, EC 2.7.1.40). Catalysed by pyruvate kinase: pyk.
* dGDP <=> dGMP. ATP + dGMP <=> ADP + dGDP (R02090, EC 2.7.4.8). Catalysed by guanylate kinase: gmk.
* dCDP <=> dCMP. ATP + dCMP <=> ADP + dCDP (R01665, EC 2.7.4.25). Catalysed by CMP/dCMP kinase: cmk.
* Links Enzyme N6-(lipoyl)lysine + 4-Methyl-2-oxopentanoate and [Dihydrolipoyllysine-residue (2-methylpropanoyl)transferase] S-(3-methylbutanoyl)dihydrolipoyllysine. 4-Methyl-2-oxopentanoate + Enzyme N6-(lipoyl)lysine <=> [Dihydrolipoyllysine-residue (2-methylpropanoyl)transferase] S-(3-methylbutanoyl)dihydrolipoyllysine + CO2 (R01702, EC 1.2.4.4). Catalysed by 2-oxoisovalerate dehydrogenase E1 component subunit alpha: pdhA; 2-oxoisovalerate dehydrogenase E1 component subunit beta: pdhB; 2-oxoisovalerate dehydrogenase E1 component: acoB.
* L-Alanine <=> Pyruvate. L-Alanine + NAD+ + H2O <=> Pyruvate + Ammonia + NADH + H+ (R00396, EC 1.4.1.1). Catalysed by alanine dehydrogenase: ald (4412656_01718).
* L-Alanine <=> D-Alanine (R00401, EC 5.1.1.1). Catalysed by alanine racemase: alr (4412656_01033).
* L-Citrulline <=> L-Arginine. L-Arginine + H2O <=> L-Citrulline + Ammonia (R00552, EC 3.5.3.6). Catalysed by arginine deiminase: arcA (4412656_03663).
* 4-Guanidinobutanamide <=> 4-Guanidinobutanoate. 4-Guanidinobutanamide + H2O <=> 4-Guanidinobutanoate + Ammonia (R03180, EC 3.5.1.4). Catalysed by amidase: nylA_1, gatA_3, nylA_2, nylA_3.
* Indole <=> L-Tryptophan. L-Serine + Indole <=> L-Tryptophan + H2O (R00674, EC 4.2.1.20). Catalysed by tryptophan synthase alpha chain: trpA; tryptophan synthase beta chain: trpB_1; tryptophan synthase beta chain: trpB_2.
* Pyridoxal phosphate <=> Pyridoxamine phosphate. Pyridoxamine phosphate + H2O + Oxygen <=> Pyridoxal phosphate + Ammonia + Hydrogen peroxide (R00277, EC 1.4.3.5). Catalysed by pyridoxamine 5'-phosphate oxidase: pdxH.
* D-Gluconic acid <=> D-Glucono-1,5-lactone. D-Glucono-1,5-lactone + H2O <=> D-Gluconic acid (R01519, EC 3.1.1.17). Catalysed by gluconolactonase: 4412656_03729.
* D-Glucono-1,5-lactone <=> beta-D-Glucose. beta-D-Glucose + NAD+ <=> D-Glucono-1,5-lactone + NADH + H+ (R01520, EC 1.1.1.47). Catalysed by glucose 1-dehydrogenase: fabG_14 (4412656_02890).
* D-Glucono-1,5-lactone <=> beta-D-Glucose. beta-D-Glucose + NADP+ <=> D-Glucono-1,5-lactone + NADPH + H+ (R01521, EC 1.1.1.47). Catalysed by glucose 1-dehydrogenase: fabG_14.
* D-Gluconic acid <=> 6-Phospho-D-gluconate. ATP + D-Gluconic acid <=> ADP + 6-Phospho-D-gluconate (R01737, EC 2.7.1.12). Catalysed by gluconokinase: gntK (4412656_02427).
* O-Phospho-L-serine <=> L-Cysteine. O-Phospho-L-serine + Hydrogen sulfide <=> L-Cysteine + Orthophosphate (R07274, EC 2.5.1.47). Catalysed by cysteine synthase: cysK1, cysK.
* Thiamine <=> 5-(2-Hydroxyethyl)-4-methylthiazole + 4-Amino-5-hydroxymethyl-2-methylpyrimidine. Thiamine + H2O <=> 4-Amino-5-hydroxymethyl-2-methylpyrimidine + 5-(2-Hydroxyethyl)-4-methylthiazole + H+ (R02133, EC 3.5.99.2). Catalysed by thiaminase (transcriptional activator TenA): tenA (4412656_02365).
* 4-Amino-5-aminomethyl-2-methylpyrimidine <=> 4-Amino-5-hydroxymethyl-2-methylpyrimidine. 4-Amino-5-aminomethyl-2-methylpyrimidine + H2O <=> 4-Amino-5-hydroxymethyl-2-methylpyrimidine + Ammonia (R09993, EC 3.5.99.2). Catalysed by thiaminase (transcriptional activator TenA): tenA.
* Tryptamine <=> Indole-3-acetaldehyde. Tryptamine + H2O + Oxygen <=> Indole-3-acetaldehyde + Ammonia + Hydrogen peroxide (R02173, EC 1.4.3.4). Catalysed by monoamine oxidase: puo_1, puo_2.
* Androstenedione <=> Androsta-1,4-diene-3,17-dione. Androstenedione + Acceptor <=> Androsta-1,4-diene-3,17-dione + Reduced acceptor (R09884, EC 1.3.99.4). Catalysed by 3-oxosteroid 1-dehydrogenase: kstD_1 (4412656_00940), kstD_2 (4412656_00942), kstD_3 (4412656_02901), kstD_4 (4412656_03103), ksdD (4412656_04053).
* Androsta-1,4-diene-3,17-dione <=> 9alpha-Hydroxyandrosta-1,4-diene-3,17-dione. Androsta-1,4-diene-3,17-dione + 2 Reduced ferredoxin + 2 H+ + Oxygen <=> 9alpha-Hydroxyandrosta-1,4-diene-3,17-dione + 2 Oxidized ferredoxin + H2O (R09860, EC 1.14.15.30). Catalysed by 3-ketosteroid 9alpha-monooxygenase subunit A: kshA_2 (4412656_00372), kshA_4 (4412656_00943), kshA_5 (4412656_01450), kshA_6 (4412656_03259), kshA_8 (4412656_04042); 3-ketosteroid 9alpha-monooxygenase subunit B: hmp_2 (4412656_00961), hmp_3 (4412656_03040), hmp_6 (4412656_04095).
* 3-Hydroxy-9,10-secoandrosta-1,3,5(10)-triene-9,17-dione <=> 3,4-Dihydroxy-9,10-secoandrosta-1,3,5(10)-triene-9,17-dione. 3-Hydroxy-9,10-secoandrosta-1,3,5(10)-triene-9,17-dione + Reduced FMN + Oxygen <=> 3,4-Dihydroxy-9,10-secoandrosta-1,3,5(10)-triene-9,17-dione + FMN + H2O (R09819, EC 1.14.14.12). Catalysed by 3-hydroxy-9,10-secoandrosta-1,3,5(10)-triene-9,17-dione monooxygenase: hsaA_1 (4412656_00960), hsaA_3 (4412656_01361), hsaA_5 (4412656_04094); 3-hydroxy-9,10-secoandrosta-1,3,5(10)-triene-9,17-dione monooxygenase reductase component: hsaB_2 (4412656_04091).
* 3,4-Dihydroxy-9,10-secoandrosta-1,3,5(10)-triene-9,17-dione <=> 3-Hydroxy-5,9,17-trioxo-4,5:9,10-disecoandrosta-1(10),2-dien-4-oate. 3,4-Dihydroxy-9,10-secoandrosta-1,3,5(10)-triene-9,17-dione + Oxygen <=> 3-Hydroxy-5,9,17-trioxo-4,5:9,10-disecoandrosta-1(10),2-dien-4-oate (R04597, EC 1.13.11.25). Catalysed by 3,4-dihydroxy-9,10-secoandrosta-1,3,5(10)-triene-9,17-dione 4,5-dioxygenase: bphC (4412656_00959), hsaC (4412656_04092).
* 3-Hydroxy-5,9,17-trioxo-4,5:9,10-disecoandrosta-1(10),2-dien-4-oate <=> 3-[(3aS,4S,7aS)-7a-Methyl-1,5-dioxo-octahydro-1H-inden-4-yl]propanoate. 3-Hydroxy-5,9,17-trioxo-4,5:9,10-disecoandrosta-1(10),2-dien-4-oate + H2O <=> 3-[(3aS,4S,7aS)-7a-Methyl-1,5-dioxo-octahydro-1H-inden-4-yl]propanoate + (2Z,4Z)-2-Hydroxyhexa-2,4-dienoate (R09883, EC 3.7.1.17). Catalysed by 4,5:9,10-diseco-3-hydroxy-5,9,17-trioxoandrosta-1(10),2-diene-4-oate hydrolase: hsaD_3 (4412656_04093).
* 3-[(3aS,4S,7aS)-7a-Methyl-1,5-dioxo-octahydro-1H-inden-4-yl]propanoate <=> 3-[(3aS,4S,7aS)-7a-Methyl-1,5-dioxo-octahydro-1H-inden-4-yl]propanoyl-CoA. ATP + 3-[(3aS,4S,7aS)-7a-Methyl-1,5-dioxo-octahydro-1H-inden-4-yl]propanoate + CoA <=> AMP + Diphosphate + 3-[(3aS,4S,7aS)-7a-Methyl-1,5-dioxo-octahydro-1H-inden-4-yl]propanoyl-CoA (R10769, EC 6.2.1.41). Catalysed by HIP---CoA ligase: fadD_12 (4412656_02988), fadD_18 (4412656_04084).
* Thymine <=> Thymidine. Thymidine + Orthophosphate <=> Thymine + 2-Deoxy-D-ribose 1-phosphate (R01570, EC 2.4.2.4). Catalysed by thymidine phosphorylase: deoA (4412656_01114).
* dTTP <=> dTMP. dTTP + H2O <=> dTMP + Diphosphate (R11323, EC 3.6.1.9, 3.6.1.-). Catalysed by nucleoside triphosphate diphosphatase: mazG; nucleoside triphosphate pyrophosphatase: maf.
* Thymidine <=> dTMP. dTMP + H2O <=> Thymidine + Orthophosphate (R01569, EC 3.1.3.5). Catalysed by 5'/3'-nucleotidase: surE.
* 7,8-Diaminononanoate <=> 8-Amino-7-(carboxyamino)nonanoate. 7,8-Diaminononanoate + CO2 <=> 8-Amino-7-(carboxyamino)nonanoate (R12933, EC 6.3.3.3). Catalysed by dethiobiotin synthetase: bioD.
* Pimeloyl-CoA <=> 6-Carboxyhex-2-enoyl-CoA. Pimeloyl-CoA + NAD+ <=> 6-Carboxyhex-2-enoyl-CoA + NADH + H+ (R05311, EC 1.3.1.62). Catalysed by pimeloyl-CoA dehydrogenase large subunit: fadE17_1 (4412656_02186); pimeloyl-CoA dehydrogenase small subunit: 4412656_01402.
* 3-Hydroxypimeloyl-CoA <=> 3-Oxopimeloyl-CoA. 3-Hydroxypimeloyl-CoA + NAD+ <=> 3-Oxopimeloyl-CoA + NADH + H+ (R05305, EC 1.1.1.35). Catalysed by 3-hydroxyacyl-CoA dehydrogenase / enoyl-CoA hydratase / 3-hydroxybutyryl-CoA epimerase: fadJ.
* 3-Oxopimeloyl-CoA <=> Glutaryl-CoA. 3-Oxopimeloyl-CoA + CoA <=> Glutaryl-CoA + Acetyl-CoA (R05586, EC 2.3.1.16). Catalysed by acetyl-CoA acyltransferase: paaJ, fadA_2, fadA6_2, fadA_3, fadA5, pcaF_5.
* Biotin <=> Biotinyl-5'-AMP. ATP + Biotin <=> Diphosphate + Biotinyl-5'-AMP (R01074, EC 6.3.4.15). Catalysed by BirA family transcriptional regulator, biotin operon repressor / biotin---[acetyl-CoA-carboxylase] ligase: birA (4412656_01174).
* Biotinyl-5'-AMP <=> Holo-[carboxylase]. Biotinyl-5'-AMP + Apo-[carboxylase] <=> AMP + Holo-[carboxylase] (R05145, EC 6.3.4.15). Catalysed by BirA family transcriptional regulator, biotin operon repressor / biotin---[acetyl-CoA-carboxylase] ligase: birA.
* Urea <=> Urea-1-carboxylate. ATP + Urea + HCO3- <=> ADP + Orthophosphate + Urea-1-carboxylate (R00774, EC 6.3.4.6). Catalysed by urea/guanidine carboxylase: accA1_1 (4412656_02193).
* Urea-1-carboxylate <=> CO2. Urea-1-carboxylate + H2O <=> 2 CO2 + 2 Ammonia (R00005, EC 3.5.1.54). Catalysed by allophanate hydrolase: gatA_2 (4412656_02192).
* Urea <=> HCO3-. Urea + 2 H2O <=> HCO3- + 2 Ammonia (R13420, EC 3.5.1.5). Catalysed by urease subunit alpha: ureC (4412656_02266); urease subunit beta: ureB (4412656_02265); urease subunit gamma: ureA (4412656_02264).
* HCO3- <=> CO2. HCO3- + H+ <=> CO2 + H2O (R10092, EC 4.2.1.1). Catalysed by carbonic anhydrase: 4412656_03285, 4412656_04120.
* ADP-glucose <=> alpha-Maltose 1-phosphate. ADP-glucose + D-Glucose 1-phosphate <=> ADP + alpha-Maltose 1-phosphate (R11530, EC 2.4.1.342). Catalysed by alpha-maltose-1-phosphate synthase: glgA_2 (4412656_03382).
* alpha-Maltose 1-phosphate <=> Amylose. alpha-Maltose 1-phosphate + Amylose(n) <=> Orthophosphate + Amylose(n+2) (R09994, EC 2.4.99.16). Catalysed by starch synthase (maltosyl-transferring): glgE (4412656_03150).
* Starch <=> Dextrin. Starch <=> Dextrin + Maltose (R02112, EC 3.2.1.1, 3.2.1.133). Catalysed by cyclomaltodextrinase / maltogenic alpha-amylase / neopullulanase: nplT (4412656_02292); maltose alpha-D-glucosyltransferase / alpha-amylase: treS (4412656_04505).
* Cyclomaltodextrin <=> Maltodextrin. Cyclomaltodextrin + H2O <=> Maltodextrin (R03122, EC 3.2.1.54). Catalysed by cyclomaltodextrinase / maltogenic alpha-amylase / neopullulanase: nplT.
* Maltodextrin <=> Maltose. Maltodextrin + H2O <=> Maltose (R11262, EC 3.2.1.1, 3.2.1.133). Catalysed by cyclomaltodextrinase / maltogenic alpha-amylase / neopullulanase: nplT; maltose alpha-D-glucosyltransferase / alpha-amylase: treS.
* Maltose <=> D-Glucose. Maltose + H2O <=> 2 D-Glucose (R00028, EC 3.2.1.20). Catalysed by alpha-glucosidase: malL.
* Maltose <=> alpha,alpha-Trehalose (R01557, EC 5.4.99.16). Catalysed by maltose alpha-D-glucosyltransferase / alpha-amylase: treS.
* Maltose <=> D-Glucose. Amylose + n D-Glucose <=> n Maltose (R05196, EC 2.4.1.25). Catalysed by 4-alpha-glucanotransferase: malQ.
* Maltose <=> alpha-Maltose 1-phosphate. ATP + Maltose <=> ADP + alpha-Maltose 1-phosphate (R09945, EC 2.7.1.175). Catalysed by maltokinase: mak1 (4412656_04504).
* 4a-Hydroxytetrahydrobiopterin <=> Dihydrobiopterin. 4a-Hydroxytetrahydrobiopterin <=> Dihydrobiopterin + H2O (R04734, EC 4.2.1.96). Catalysed by 4a-hydroxytetrahydrobiopterin dehydratase: phhB (4412656_03439).
* Tetrahydrobiopterin <=> 7,8-Dihydrobiopterin. Tetrahydrobiopterin + NADP+ <=> 7,8-Dihydrobiopterin + NADPH + H+ (R11765, EC 1.5.1.3). Catalysed by dihydrofolate reductase: folA.
* Tyramine <=> 4-Hydroxyphenylacetaldehyde. Tyramine + H2O + Oxygen <=> 4-Hydroxyphenylacetaldehyde + Ammonia + Hydrogen peroxide (R02382, EC 1.4.3.4). Catalysed by monoamine oxidase: puo_1, puo_2.
* Trehalose dimycolate <=> Mycolic acid. Trehalose dimycolate + H2O <=> Mycolic acid + Trehalose monomycolate (R13279). Catalysed by trehalose dimycolate hydrolase: cut4 (4412656_01005).
* Ectoine <=> 5-Hydroxyectoine. Ectoine + 2-Oxoglutarate + Oxygen <=> 5-Hydroxyectoine + Succinate + CO2 (R08050, EC 1.14.11.55). Catalysed by ectoine hydroxylase: 4412656_01027.
* Reduced FMN <=> FMN. Reduced FMN + NADP+ <=> FMN + NADPH + H+ (R05706, EC 1.5.1.38). Catalysed by FMN reductase: azo1.
* Reduced FMN <=> Dimethylbenzimidazole. Reduced FMN + Oxygen <=> Dimethylbenzimidazole + D-Erythrose 4-phosphate + H2O (R09083, EC 1.13.11.79). Catalysed by 5,6-dimethylbenzimidazole synthase: drgA_2 (4412656_04105).
* S-(Hydroxymethyl)glutathione <=> S-Formylglutathione. S-(Hydroxymethyl)glutathione + NAD+ <=> S-Formylglutathione + NADH + H+ (R06983, EC 1.1.1.284). Catalysed by S-(hydroxymethyl)glutathione dehydrogenase / alcohol dehydrogenase: xylB_2, adhB.
* Molybdoenzyme molybdenum cofactor <=> Guanylyl molybdenum cofactor. Molybdoenzyme molybdenum cofactor + GTP <=> Guanylyl molybdenum cofactor + Diphosphate (R11581, EC 2.7.7.77). Catalysed by molybdenum cofactor guanylyltransferase: mobA (4412656_02868).
* Dopamine <=> 3,4-Dihydroxyphenylacetaldehyde. Dopamine + H2O + Oxygen <=> 3,4-Dihydroxyphenylacetaldehyde + Ammonia + Hydrogen peroxide (R04300, EC 1.4.3.4). Catalysed by monoamine oxidase: puo_1, puo_2.
* Dopamine <=> 3-Methoxytyramine. S-Adenosyl-L-methionine + Dopamine <=> S-Adenosyl-L-homocysteine + 3-Methoxytyramine (R04301, EC 2.1.1.6). Catalysed by catechol O-methyltransferase: 4412656_02141.
* 3-Methoxytyramine <=> 3-Methoxy-4-hydroxyphenylacetaldehyde. 3-Methoxytyramine + H2O + Oxygen <=> 3-Methoxy-4-hydroxyphenylacetaldehyde + Hydrogen peroxide + Ammonia (R04890, EC 1.4.3.4). Catalysed by monoamine oxidase: puo_1, puo_2.
* Homovanillate <=> 3,4-Dihydroxyphenylacetate. S-Adenosyl-L-methionine + 3,4-Dihydroxyphenylacetate <=> S-Adenosyl-L-homocysteine + Homovanillate (R03304, EC 2.1.1.6). Catalysed by catechol O-methyltransferase: 4412656_02141.
* 5-Oxoproline <=> L-Glutamate. ATP + 5-Oxoproline + 2 H2O <=> ADP + Orthophosphate + L-Glutamate (R00251, EC 3.5.2.9). Catalysed by 5-oxoprolinase (ATP-hydrolysing) subunit A: 4412656_04108.
* Propanoate <=> Propanoyl-CoA. ATP + Propanoate + CoA <=> AMP + Diphosphate + Propanoyl-CoA (R00925, EC 6.2.1.1, 6.2.1.17). Catalysed by acetyl-CoA synthetase: acs; propionyl-CoA synthetase: acsA_3 (4412656_03619).
* Propanoate <=> Propanoyl phosphate. ATP + Propanoate <=> ADP + Propanoyl phosphate (R01353, EC 2.7.2.1). Catalysed by acetate kinase: ackA.
* D-Tagatose 6-phosphate <=> D-Tagatose 1,6-bisphosphate. D-Tagatose 6-phosphate + ATP <=> D-Tagatose 1,6-bisphosphate + ADP (R03236, EC 2.7.1.11). Catalysed by 6-phosphofructokinase 2: pfkB_1; ATP-dependent phosphofructokinase / diphosphate-dependent phosphofructokinase: pfkA.
* D-Tagatose 6-phosphate <=> D-Tagatose 1,6-bisphosphate. CTP + D-Tagatose 6-phosphate <=> CDP + D-Tagatose 1,6-bisphosphate (R03237, EC 2.7.1.11). Catalysed by 6-phosphofructokinase 2: pfkB_1.
* D-Tagatose 6-phosphate <=> D-Tagatose 1,6-bisphosphate. UTP + D-Tagatose 6-phosphate <=> UDP + D-Tagatose 1,6-bisphosphate (R03238, EC 2.7.1.11). Catalysed by 6-phosphofructokinase 2: pfkB_1.
* D-Tagatose 6-phosphate <=> D-Tagatose 1,6-bisphosphate. ITP + D-Tagatose 6-phosphate <=> IDP + D-Tagatose 1,6-bisphosphate (R03239, EC 2.7.1.11). Catalysed by 6-phosphofructokinase 2: pfkB_1.
* myo-Inositol 4-phosphate <=> myo-Inositol. myo-Inositol 4-phosphate + H2O <=> myo-Inositol + Orthophosphate (R01186, EC 3.1.3.25). Catalysed by myo-inositol-1(or 4)-monophosphatase: impA, suhB.
* 4-Aminobutyraldehyde <=> 4-Aminobutanoate. 4-Aminobutyraldehyde + NADP+ + H2O <=> 4-Aminobutanoate + NADPH + H+ (R01986, EC 1.2.1.3). Catalysed by aldehyde dehydrogenase (NAD+): calB_1, 4412656_00234, calB_2, 4412656_00732, aldA_1, 4412656_00804, aldA_2, 4412656_01439, 4412656_01646, aldA_3, 4412656_02917, 4412656_03012, aldA_4, betB, 4412656_03239, 4412656_03345, 4412656_03820, aldA_5.
* 4-Aminobutyraldehyde <=> 4-Aminobutanoate. 4-Aminobutyraldehyde + NAD+ + H2O <=> 4-Aminobutanoate + NADH + H+ (R02549, EC 1.2.1.3). Catalysed by aldehyde dehydrogenase (NAD+): calB_1, 4412656_00234, calB_2, 4412656_00732, aldA_1, 4412656_00804, aldA_2, 4412656_01439, 4412656_01646, aldA_3, 4412656_02917, 4412656_03012, aldA_4, betB, 4412656_03239, 4412656_03345, 4412656_03820, aldA_5.
* L-Noradrenaline <=> 3,4-Dihydroxymandelaldehyde. L-Noradrenaline + H2O + Oxygen <=> 3,4-Dihydroxymandelaldehyde + Ammonia + Hydrogen peroxide (R02532, EC 1.4.3.4). Catalysed by monoamine oxidase: puo_1, puo_2.
* 3,4-Dihydroxymandelaldehyde <=> L-Adrenaline. L-Adrenaline + H2O + Oxygen <=> 3,4-Dihydroxymandelaldehyde + Methylamine + Hydrogen peroxide (R02919, EC 1.4.3.4). Catalysed by monoamine oxidase: puo_1, puo_2.
* L-Adrenaline <=> L-Metanephrine. S-Adenosyl-L-methionine + L-Adrenaline <=> S-Adenosyl-L-homocysteine + L-Metanephrine (R02920, EC 2.1.1.6). Catalysed by catechol O-methyltransferase: 4412656_02141.
* L-Metanephrine <=> 3-Methoxy-4-hydroxyphenylglycolaldehyde. L-Metanephrine + H2O + Oxygen <=> 3-Methoxy-4-hydroxyphenylglycolaldehyde + Hydrogen peroxide + Methylamine (R04894, EC 1.4.3.4). Catalysed by monoamine oxidase: puo_1, puo_2.
* 3,4-Dihydroxymandelaldehyde <=> 3,4-Dihydroxyphenylethyleneglycol. 3,4-Dihydroxyphenylethyleneglycol + NAD+ <=> 3,4-Dihydroxymandelaldehyde + NADH + H+ (R04880, EC 1.1.1.1). Catalysed by S-(hydroxymethyl)glutathione dehydrogenase / alcohol dehydrogenase: xylB_2, adhB; alcohol dehydrogenase, propanol-preferring: adh_1, adh_2.
* 3,4-Dihydroxyphenylethyleneglycol <=> 3-Methoxy-4-hydroxyphenylethyleneglycol. S-Adenosyl-L-methionine + 3,4-Dihydroxyphenylethyleneglycol <=> S-Adenosyl-L-homocysteine + 3-Methoxy-4-hydroxyphenylethyleneglycol (R04881, EC 2.1.1.6). Catalysed by catechol O-methyltransferase: 4412656_02141.
* 3,4-Dihydroxymandelate <=> 3-Methoxy-4-hydroxymandelate. S-Adenosyl-L-methionine + 3,4-Dihydroxymandelate <=> S-Adenosyl-L-homocysteine + 3-Methoxy-4-hydroxymandelate (R04887, EC 2.1.1.6). Catalysed by catechol O-methyltransferase: 4412656_02141.
* L-Noradrenaline <=> L-Normetanephrine. S-Adenosyl-L-methionine + L-Noradrenaline <=> S-Adenosyl-L-homocysteine + L-Normetanephrine (R02534, EC 2.1.1.6). Catalysed by catechol O-methyltransferase: 4412656_02141.
* L-Normetanephrine <=> 3-Methoxy-4-hydroxyphenylglycolaldehyde. L-Normetanephrine + H2O + Oxygen <=> 3-Methoxy-4-hydroxyphenylglycolaldehyde + Ammonia + Hydrogen peroxide (R04893, EC 1.4.3.4). Catalysed by monoamine oxidase: puo_1, puo_2.
* 3'-Phosphoadenylyl sulfate <=> Adenylyl sulfate. 3'-Phosphoadenylyl sulfate + H2O <=> Adenylyl sulfate + Orthophosphate (R00508, EC 3.1.3.7). Catalysed by 3'(2'), 5'-bisphosphate nucleotidase: cysQ_1 (4412656_01909), cysQ_2 (4412656_03282); bifunctional oligoribonuclease and PAP phosphatase NrnA: nrnA (4412656_01696).
* UDP-L-arabinose <=> UDP-L-arabinofuranose (R09009, EC 5.4.99.9). Catalysed by UDP-galactopyranose mutase: glf.
* sn-Glycerol 3-phosphate <=> Glycerol. sn-Glycerol 3-phosphate + H2O <=> Glycerol + Orthophosphate (R00841, EC 3.1.3.21). Catalysed by glycerol-1-phosphatase: yutF (4412656_02129).
* sn-Glycerol 3-phosphate <=> Glycerone phosphate. sn-Glycerol 3-phosphate + NAD+ <=> Glycerone phosphate + NADH + H+ (R00842, EC 1.1.1.94). Catalysed by glycerol-3-phosphate dehydrogenase (NAD(P)+): gpsA2 (4412656_00683), gpsA (4412656_01565).
* sn-Glycerol 3-phosphate <=> Glycerone phosphate. sn-Glycerol 3-phosphate + NADP+ <=> Glycerone phosphate + NADPH + H+ (R00844, EC 1.1.1.94). Catalysed by glycerol-3-phosphate dehydrogenase (NAD(P)+): gpsA2, gpsA.
* sn-Glycerol 3-phosphate <=> Glycerol. ATP + Glycerol <=> ADP + sn-Glycerol 3-phosphate (R00847, EC 2.7.1.30). Catalysed by glycerol kinase: glpK (4412656_04300).
* sn-Glycerol 3-phosphate <=> Glycerone phosphate. sn-Glycerol 3-phosphate + FAD <=> Glycerone phosphate + FADH2 (R00848, EC 1.1.5.3). Catalysed by glycerol-3-phosphate dehydrogenase: glpD_1 (4412656_01134), glpD_2 (4412656_01783).
* Acylglycerone phosphate <=> O-Alkylglycerone phosphate. Acylglycerone phosphate + Long-chain alcohol <=> O-Alkylglycerone phosphate + Long-chain acid anion (R04311, EC 2.5.1.26). Catalysed by alkyldihydroxyacetonephosphate synthase: 4412656_01781.
* 1,2-Diacyl-sn-glycerol <=> Phosphatidate. ATP + 1,2-Diacyl-sn-glycerol <=> ADP + Phosphatidate (R02240, EC 2.7.1.107). Catalysed by diacylglycerol kinase (ATP): dagK (4412656_01780).
* CDP-diacylglycerol <=> Phosphatidylglycerophosphate. CDP-diacylglycerol + sn-Glycerol 3-phosphate <=> CMP + Phosphatidylglycerophosphate (R01801, EC 2.7.8.5). Catalysed by CDP-diacylglycerol---glycerol-3-phosphate 3-phosphatidyltransferase: pgsA3 (4412656_02777).
* CDP-diacylglycerol + Phosphatidylglycerol <=> Cardiolipin. Phosphatidylglycerol + CDP-diacylglycerol <=> Cardiolipin + CMP (R02030, EC 2.7.8.41). Catalysed by cardiolipin synthase (CMP-forming): pgsA (4412656_02239).
* D-Glucose 6-phosphate <=> D-Glucose. ATP + D-Glucose <=> ADP + D-Glucose 6-phosphate (R00299, EC 2.7.1.2). Catalysed by glucokinase: glkA.
* D-Glucose 6-phosphate <=> D-Fructose 6-phosphate (R00771, EC 5.3.1.9). Catalysed by glucose-6-phosphate isomerase: pgi_1, pgi_2.
* D-Glucose 6-phosphate <=> 1D-myo-Inositol 3-phosphate (R07324, EC 5.5.1.4). Catalysed by myo-inositol-1-phosphate synthase: ino1 (4412656_04694).
* Glutathione <=> Cys-Gly. Glutathione + H2O <=> Cys-Gly + L-Glutamate (R00494, EC 3.4.19.13). Catalysed by gamma-glutamyltranspeptidase / glutathione hydrolase: ggt (4412656_02555).
* Cys-Gly <=> Glycine + L-Cysteine. Cys-Gly + H2O <=> L-Cysteine + Glycine (R00899, EC 3.4.11.1, 3.4.11.2). Catalysed by leucyl aminopeptidase: pepA (4412656_01826); aminopeptidase N: pepN (4412656_02883).
* Glutathione <=> (5-L-Glutamyl)-L-amino acid. Glutathione + L-Amino acid <=> Cys-Gly + (5-L-Glutamyl)-L-amino acid (R01262, EC 2.3.2.2). Catalysed by gamma-glutamyltranspeptidase / glutathione hydrolase: ggt.
* R-S-Glutathione <=> R-S-Cysteinylglycine. R-S-Glutathione + H2O <=> R-S-Cysteinylglycine + L-Glutamate (R03916, EC 2.3.2.2). Catalysed by gamma-glutamyltranspeptidase / glutathione hydrolase: ggt.
* R-S-Cysteinylglycine <=> S-Substituted L-cysteine. R-S-Cysteinylglycine + H2O <=> S-Substituted L-cysteine + Glycine (R04951, EC 3.4.11.1, 3.4.11.2). Catalysed by leucyl aminopeptidase: pepA; aminopeptidase N: pepN.
* Glutathione disulfide <=> Glutathione. Hydrogen peroxide + 2 Glutathione <=> Glutathione disulfide + 2 H2O (R00274, EC 1.11.1.9). Catalysed by glutathione peroxidase: bsaA (4412656_03962).
* Nitroalkane <=> Nitrite. Ethylnitronate + Oxygen + Reduced FMN <=> Acetaldehyde + Nitrite + FMN + H2O (R00025, EC 1.13.12.16). Catalysed by nitronate monooxygenase: 4412656_01104, 4412656_03278.
* L-Asparagine <=> L-Aspartate. L-Asparagine + H2O <=> L-Aspartate + Ammonia (R00485, EC 3.5.1.1). Catalysed by L-asparaginase: ansA (4412656_01993).
* L-Asparagine <=> L-Aspartate. ATP + L-Aspartate + L-Glutamine + H2O <=> AMP + Diphosphate + L-Asparagine + L-Glutamate (R00578, EC 6.3.5.4). Catalysed by asparagine synthase (glutamine-hydrolysing): asnB_1 (4412656_01678), asnB_2 (4412656_01837).
* ITP <=> IMP. ITP + H2O <=> IMP + Diphosphate (R00720, EC 3.6.1.66). Catalysed by XTP/dITP diphosphohydrolase: rdgB; XTP/dITP diphosphohydrolase: rdgB, mazG.
* ITP <=> IDP. ATP + IDP <=> ADP + ITP (R00722, EC 2.7.4.6). Catalysed by nucleoside-diphosphate kinase: ndk.
* Ethanol <=> Acetaldehyde. Ethanol + NADP+ <=> Acetaldehyde + NADPH + H+ (R00746, EC 1.1.1.2). Catalysed by alcohol dehydrogenase (NADP+): adhC2 (4412656_01494).
* Ethanol <=> Acetaldehyde. Ethanol + NAD+ <=> Acetaldehyde + NADH + H+ (R00754, EC 1.1.1.1). Catalysed by S-(hydroxymethyl)glutathione dehydrogenase / alcohol dehydrogenase: xylB_2, adhB; alcohol dehydrogenase, propanol-preferring: adh_1, adh_2.
* Mannitol <=> D-Fructose. Mannitol + NAD+ <=> D-Fructose + NADH + H+ (R00868, EC 1.1.1.67). Catalysed by mannitol 2-dehydrogenase: por (4412656_00770).
* D-Sorbitol <=> D-Fructose. D-Sorbitol + NAD+ <=> D-Fructose + NADH + H+ (R00875, EC 1.1.1.14). Catalysed by L-iditol 2-dehydrogenase: gutB_1, idnD.
* Dolichyl phosphate D-mannose <=> GDP-mannose + Dolichyl phosphate. GDP-mannose + Dolichyl phosphate <=> GDP + Dolichyl phosphate D-mannose (R01009, EC 2.4.1.83). Catalysed by dolichol-phosphate mannosyltransferase: arnC (4412656_02436).
* D-Ribose <=> D-Ribose 5-phosphate. ATP + D-Ribose <=> ADP + D-Ribose 5-phosphate (R01051, EC 2.7.1.15). Catalysed by ribokinase: rbsK (4412656_02849).
* Butanal <=> Butanoyl-CoA. Butanal + CoA + NAD+ <=> Butanoyl-CoA + NADH + H+ (R01172, EC 1.2.1.10). Catalysed by acetaldehyde dehydrogenase: bphJ.
* O-Acetyl-L-homoserine <=> L-Homocysteine. O-Acetyl-L-homoserine + Hydrogen sulfide <=> L-Homocysteine + Acetate (R01287, EC 2.5.1.49). Catalysed by O-acetylhomoserine (thiol)-lyase: mdeA_1.

The pathway described above: Metabolic pathways - Mycolicibacterium thermoresistibile
KEGG pathway mthn01100
